Nucleotide metabolism - Komagataeibacter medellinensis
KEGG pathway gxy01232
Organism: Komagataeibacter medellinensis (Prokaryotes > Bacteria > Alphaproteobacteria > Komagataeibacter)
Genes are placed on KEGG's reference pathway by orthology. The organism may not use every step.
Class: Pathway map

[Deoxyribonucleotide biosynthesis, ADP/GDP/CDP/UDP => dATP/dGTP/dCTP/dUTP (module M00053, complete in this genome)]
Step 1: ADP => dADP. dADP + Thioredoxin disulfide + H2O <=> Thioredoxin + ADP (R02017, EC 1.17.4.1). Catalysed by ribonucleoside-diphosphate reductase alpha chain: GLX_06910, GLX_21820; ribonucleoside-diphosphate reductase beta chain: GLX_06900.
Step 2: dADP <=> dATP. ATP + dADP <=> ADP + dATP (R01137, EC 2.7.4.6). Catalysed by nucleoside-diphosphate kinase: GLX_26820.
Step 3: New starting compound: GDP => dGDP. dGDP + Thioredoxin disulfide + H2O <=> GDP + Thioredoxin (R02019, EC 1.17.4.1). Catalysed by ribonucleoside-diphosphate reductase alpha chain: GLX_06910, GLX_21820; ribonucleoside-diphosphate reductase beta chain: GLX_06900.
Step 4: dGDP <=> dGTP. ATP + dGDP <=> ADP + dGTP (R01857, EC 2.7.4.6). Catalysed by nucleoside-diphosphate kinase: GLX_26820.
Step 5: New starting compound: CDP => dCDP. dCDP + Thioredoxin disulfide + H2O <=> Thioredoxin + CDP (R02024, EC 1.17.4.1). Catalysed by ribonucleoside-diphosphate reductase alpha chain: GLX_06910, GLX_21820; ribonucleoside-diphosphate reductase beta chain: GLX_06900.
Step 6: dCDP <=> dCTP. ATP + dCDP <=> ADP + dCTP (R02326, EC 2.7.4.6). Catalysed by nucleoside-diphosphate kinase: GLX_26820.
Step 7: New starting compound: UDP <=> dUDP. dUDP + Thioredoxin disulfide + H2O <=> Thioredoxin + UDP (R02018, EC 1.17.4.1). Catalysed by ribonucleoside-diphosphate reductase alpha chain: GLX_06910, GLX_21820; ribonucleoside-diphosphate reductase beta chain: GLX_06900.
Step 8: dUDP <=> dUTP. ATP + dUDP <=> ADP + dUTP (R02331, EC 2.7.4.6). Catalysed by nucleoside-diphosphate kinase: GLX_26820.

[Pyrimidine deoxyribonucleotide biosynthesis, UDP => dTTP (module M00938, complete in this genome)]
Step 1: UDP <=> dUDP. Reaction R02018 (GLX_06910, GLX_21820, GLX_06900), as in step 7 of module M00053.
Step 2: dUDP <=> dUTP. Reaction R02331 (GLX_26820), as in step 8 of module M00053.
Step 3: dUTP => dUMP. dUTP + H2O <=> dUMP + Diphosphate (R02100, EC 3.6.1.23). Catalysed by dUTP diphosphatase: GLX_28070.
Step 4: dUMP => dTMP. 5,10-Methylenetetrahydrofolate + dUMP + NADPH + H+ <=> Tetrahydrofolate + dTMP + NADP+ (R06613, EC 2.1.1.148). Catalysed by thymidylate synthase (FAD): thyX (GLX_20430).
Step 5: dTMP => dTDP. ATP + dTMP <=> ADP + dTDP (R02094, EC 2.7.4.9). Catalysed by dTMP kinase: tmk (GLX_07070).
Step 6: dTDP <=> dTTP. ATP + dTDP <=> ADP + dTTP (R02093, EC 2.7.4.6). Catalysed by nucleoside-diphosphate kinase: GLX_26820.

[Guanine ribonucleotide biosynthesis, IMP => GDP,GTP (module M00050, complete in this genome)]
Step 1: IMP => Xanthosine 5'-phosphate. IMP + NAD+ + H2O <=> Xanthosine 5'-phosphate + NADH + H+ (R01130, EC 1.1.1.205). Catalysed by IMP dehydrogenase: GLX_07020.
Step 2: Xanthosine 5'-phosphate => GMP. ATP + Xanthosine 5'-phosphate + Ammonia <=> AMP + Diphosphate + GMP (R01230, EC 6.3.5.2). Catalysed by GMP synthase (glutamine-hydrolysing): GLX_07900. Alternatively: ATP + Xanthosine 5'-phosphate + L-Glutamine + H2O <=> AMP + Diphosphate + GMP + L-Glutamate (R01231, EC 6.3.5.2). Catalysed by GMP synthase (glutamine-hydrolysing): GLX_07900.
Step 3: GMP <=> GDP. ATP + GMP <=> ADP + GDP (R00332, EC 2.7.4.8). Catalysed by guanylate kinase: GLX_17650.
Step 4: GDP <=> GTP. ATP + GDP <=> ADP + GTP (R00330, EC 2.7.4.6). Catalysed by nucleoside-diphosphate kinase: GLX_26820.

[Pyrimidine ribonucleotide biosynthesis, UMP => UDP/UTP,CDP/CTP (module M00052, complete in this genome)]
Step 1: UMP <=> UDP. ATP + UMP <=> ADP + UDP (R00158, EC 2.7.4.22). Catalysed by uridylate kinase: GLX_25770.
Step 2: UDP <=> UTP. ATP + UDP <=> ADP + UTP (R00156, EC 2.7.4.6). Catalysed by nucleoside-diphosphate kinase: GLX_26820.
Step 3: UTP => CTP. ATP + UTP + Ammonia <=> ADP + Orthophosphate + CTP (R00571, EC 6.3.4.2). Catalysed by CTP synthase: GLX_07650. Alternatively: ATP + UTP + L-Glutamine + H2O <=> ADP + Orthophosphate + CTP + L-Glutamate (R00573, EC 6.3.4.2). Catalysed by CTP synthase: GLX_07650.
Step 4: CTP <=> CDP. ATP + CDP <=> ADP + CTP (R00570, EC 2.7.4.6). Catalysed by nucleoside-diphosphate kinase: GLX_26820.

[Adenine ribonucleotide biosynthesis, IMP => ADP,ATP (module M00049, complete in this genome)]
Step 1: IMP => N6-(1,2-Dicarboxyethyl)-AMP. GTP + IMP + L-Aspartate <=> GDP + Orthophosphate + N6-(1,2-Dicarboxyethyl)-AMP (R01135, EC 6.3.4.4). Catalysed by adenylosuccinate synthase: GLX_25000.
Step 2: N6-(1,2-Dicarboxyethyl)-AMP => AMP. N6-(1,2-Dicarboxyethyl)-AMP <=> Fumarate + AMP (R01083, EC 4.3.2.2). Catalysed by adenylosuccinate lyase: GLX_07450.
Step 3: AMP <=> ADP. ATP + AMP <=> 2 ADP (R00127, EC 2.7.4.3). Catalysed by adenylate kinase: GLX_10460.
Step 4: ADP <=> ATP. ATP + NDP <=> ADP + Nucleoside triphosphate (R00331, EC 2.7.4.6). Catalysed by nucleoside-diphosphate kinase: GLX_26820.

[Guanine ribonucleotide degradation, GMP => Urate (module M00959, partly present)]
Step 1: GMP => Guanosine. Reaction R01227. No gene is listed for this step.
Step 2: Guanosine <=> Guanine. Guanosine + Orthophosphate <=> Guanine + alpha-D-Ribose 1-phosphate (R02147, EC 2.4.2.1). Catalysed by purine-nucleoside/S-methyl-5'-thioadenosine phosphorylase / adenosine deaminase: GLX_22090.
Step 3: Guanine => Xanthine. Guanine + H2O <=> Xanthine + Ammonia (R01676, EC 3.5.4.3). Catalysed by guanine deaminase: GLX_08050.
Step 4: Xanthine => Urate. Xanthine + NAD+ + H2O <=> Urate + NADH + H+ (R02103, EC 1.17.1.4). Catalysed by xanthine dehydrogenase small subunit: GLX_26890; xanthine dehydrogenase large subunit: GLX_26900.

[Further reactions]
* Adenosine => Inosine. Adenosine + H2O <=> Inosine + Ammonia (R01560, EC 3.5.4.4). Catalysed by purine-nucleoside/S-methyl-5'-thioadenosine phosphorylase / adenosine deaminase: GLX_22090.
* Inosine <=> Hypoxanthine. Inosine + Orthophosphate <=> Hypoxanthine + alpha-D-Ribose 1-phosphate (R01863, EC 2.4.2.1). Catalysed by purine-nucleoside/S-methyl-5'-thioadenosine phosphorylase / adenosine deaminase: GLX_22090.
* Hypoxanthine => Xanthine. Hypoxanthine + NAD+ + H2O <=> Xanthine + NADH + H+ (R01768, EC 1.17.1.4). Catalysed by xanthine dehydrogenase small subunit: GLX_26890; xanthine dehydrogenase large subunit: GLX_26900.
* AMP => Adenine. AMP + H2O <=> Adenine + D-Ribose 5-phosphate (R00182, EC 3.2.2.4). Catalysed by AMP nucleosidase: GLX_20990.
* Adenine <=> AMP. AMP + Diphosphate <=> Adenine + 5-Phospho-alpha-D-ribose 1-diphosphate (R00190, EC 2.4.2.7). Catalysed by adenine phosphoribosyltransferase: GLX_10050.
* Adenine => Hypoxanthine. Adenine + H2O <=> Hypoxanthine + Ammonia (R01244, EC 3.5.4.2). Catalysed by adenine deaminase: GLX_05130, GLX_20100.
* dGTP => Deoxyguanosine. dGTP + H2O <=> Deoxyguanosine + Triphosphate (R01856, EC 3.1.5.1). Catalysed by dGTPase: GLX_25230.
* Guanine => GMP. GMP + Diphosphate <=> Guanine + 5-Phospho-alpha-D-ribose 1-diphosphate (R01229, EC 2.4.2.22). Catalysed by xanthine phosphoribosyltransferase: GLX_08430.
* dGMP <=> dGDP. ATP + dGMP <=> ADP + dGDP (R02090, EC 2.7.4.8). Catalysed by guanylate kinase: GLX_17650.
* Uracil => UMP. UMP + Diphosphate <=> Uracil + 5-Phospho-alpha-D-ribose 1-diphosphate (R00966, EC 2.4.2.9). Catalysed by uracil phosphoribosyltransferase: GLX_10110.
* CMP <=> CDP. ATP + CMP <=> ADP + CDP (R00512, EC 2.7.4.25). Catalysed by CMP/dCMP kinase: GLX_11090.
* Cytidine => Uridine. Cytidine + H2O <=> Uridine + Ammonia (R01878, EC 3.5.4.5). Catalysed by cytidine deaminase: GLX_00150.
* dUMP => dUDP. ATP + dUMP <=> ADP + dUDP (R02098, EC 2.7.4.9). Catalysed by dTMP kinase: tmk.
* dCMP <=> dCDP. ATP + dCMP <=> ADP + dCDP (R01665, EC 2.7.4.25). Catalysed by CMP/dCMP kinase: GLX_11090.
* Deoxycytidine => Deoxyuridine. Deoxycytidine + H2O <=> Deoxyuridine + Ammonia (R02485, EC 3.5.4.5). Catalysed by cytidine deaminase: GLX_00150.
* dCTP => dUTP. dCTP + H2O <=> dUTP + Ammonia (R02325, EC 3.5.4.13). Catalysed by dCTP deaminase: GLX_12910.
* dTTP => dTMP. dTTP + H2O <=> dTMP + Diphosphate (R11323, EC 3.6.1.9, 3.6.1.-). Catalysed by nucleoside triphosphate diphosphatase: mazG (GLX_24960); nucleoside triphosphate pyrophosphatase: GLX_12960, GLX_17960.
* Adenosine <=> Adenine. Adenosine + Orthophosphate <=> Adenine + alpha-D-Ribose 1-phosphate (R01561, EC 2.4.2.1). Catalysed by purine-nucleoside/S-methyl-5'-thioadenosine phosphorylase / adenosine deaminase: GLX_22090.
* Xanthine => Xanthosine 5'-phosphate. Xanthosine 5'-phosphate + Diphosphate <=> Xanthine + 5-Phospho-alpha-D-ribose 1-diphosphate (R02142, EC 2.4.2.22). Catalysed by xanthine phosphoribosyltransferase: GLX_08430.
* ATP => AMP. ATP + H2O <=> AMP + Diphosphate (R00087, EC 3.6.1.9). Catalysed by nucleoside triphosphate diphosphatase: mazG.
* GTP => GMP. GTP + H2O <=> GMP + Diphosphate (R00426, EC 3.6.1.9). Catalysed by nucleoside triphosphate diphosphatase: mazG.
* UTP => UMP. UTP + H2O <=> UMP + Diphosphate (R00662, EC 3.6.1.9, 3.6.1.-). Catalysed by nucleoside triphosphate diphosphatase: mazG; nucleoside triphosphate pyrophosphatase: GLX_12960, GLX_17960.
* CTP => CMP. CTP + H2O <=> CMP + Diphosphate (R00515, EC 3.6.1.9, 3.6.1.-). Catalysed by nucleoside triphosphate diphosphatase: mazG; nucleoside triphosphate pyrophosphatase: GLX_12960, GLX_17960.
* XTP => Xanthosine 5'-phosphate. XTP + H2O <=> Xanthosine 5'-phosphate + Diphosphate (R02720, EC 3.6.1.66). Catalysed by XTP/dITP diphosphohydrolase: GLX_19490.
* dIDP <=> dITP. ATP + dIDP <=> ADP + dITP (R03530, EC 2.7.4.6). Catalysed by nucleoside-diphosphate kinase: GLX_26820.
* dITP => 2'-Deoxyinosine 5'-phosphate. dITP + H2O <=> 2'-Deoxyinosine 5'-phosphate + Diphosphate (R03531, EC 3.6.1.66). Catalysed by XTP/dITP diphosphohydrolase: GLX_19490.
* IDP <=> ITP. ATP + IDP <=> ADP + ITP (R00722, EC 2.7.4.6). Catalysed by nucleoside-diphosphate kinase: GLX_26820.
* dAMP <=> dADP. ATP + dAMP <=> ADP + dADP (R01547, EC 2.7.4.3). Catalysed by adenylate kinase: GLX_10460.

[Modules complete in this genome]
* Adenine ribonucleotide biosynthesis, IMP => ADP,ATP (M00049)
* Guanine ribonucleotide biosynthesis, IMP => GDP,GTP (M00050)
* Pyrimidine ribonucleotide biosynthesis, UMP => UDP/UTP,CDP/CTP (M00052)
* Deoxyribonucleotide biosynthesis, ADP/GDP/CDP/UDP => dATP/dGTP/dCTP/dUTP (M00053)
* Pyrimidine deoxyribonucleotide biosynthesis, UDP => dTTP (M00938)
